Path2Models BMID000000140673: Nicotinate and nicotinamide metabolism
Organism: Clostridium botulinum (strain Eklund 17B / Type B)
21 reactions and 19 genes.
The model assigns no subsystems; reactions are grouped by the KEGG pathway of their KEGG reaction, so a group may be only a fragment of its pathway. Arrows are two-way because the pipeline did not curate directions.

- H(+) + hydrogen peroxide + Iminoaspartate <-> dioxygen + L-aspartate(1-) in the intracellular. L-aspartate:oxygen oxidoreductase (EC 1.4.3.16), no gene assigned.
- Iminoaspartate + glycerone phosphate <-> 2 H2O + quinolinate(2-) + phosphate in the intracellular. glycerone phosphate:iminosuccinate alkyltransferase (cyclizing) (EC 2.5.1.72), no gene assigned.
- 2 H(+) + 5-phosphoribosyl diphosphate + quinolinate(2-) <-> diphosphate(3-) + CO(2) + nicotinate beta-D-ribonucleotide in the intracellular. Nicotinate-nucleotide:pyrophosphate phosphoribosyltransferase (carboxylating) (EC 2.4.2.19), no gene assigned.
- nicotinate beta-D-ribonucleotide + H2O <-> beta-D-ribosylnicotinate + phosphate in the intracellular. Nicotinate D-ribonucleotide phosphohydrolase (EC 3.1.3.5), encoded by CLL_A2994.
- H(+) + nicotinate + alpha-D-ribose 1-phosphate(2-) <-> beta-D-ribosylnicotinate + phosphate in the intracellular. Nicotinate D-ribonucleoside:orthophosphate ribosyltransferase (EC 2.4.2.1), encoded by CLL_A1585 or CLL_A1703 or CLL_A2969.
- H(+) + nicotinate beta-D-ribonucleotide + ATP <-> diphosphate(3-) + deamido-NAD(2-) in the intracellular. ATP:nicotinamide-nucleotide adenylyltransferase (EC 2.7.7.1, 2.7.7.18), encoded by CLL_A0583 or MetaCyc_GJ4H_579_MONOMER.
- H2O + ATP + deamido-NAD(2-) + L-glutamine zwitterion <-> H(+) + diphosphate(3-) + AMP + NAD(+) + L-glutamate in the intracellular. Deamido-NAD+:L-glutamine amido-ligase (AMP-forming) (EC 6.3.1.5, 6.3.5.1), encoded by CLL_A1089 or MetaCyc_GJ4H_1083_MONOMER.
- H(+) + ATP + beta-nicotinamide D-ribonucleotide <-> diphosphate(3-) + NAD(+) in the intracellular. ATP:nicotinamide-nucleotide adenylyltransferase (EC 2.7.7.1, 2.7.7.18), encoded by CLL_A0583.
- H(+) + NADP(+) + ADP <-> ATP + NAD(+) in the intracellular. ATP:NAD+ 2'-phosphotransferase (EC 2.7.1.23), encoded by CLL_A2399 or MetaCyc_GJ4H_2389_MONOMER.
- H(+) + diphosphate(3-) + AMP + NAD(+) <-> NH4(+) + ATP + deamido-NAD(2-) in the intracellular. deamido-NAD+:ammonia ligase (AMP-forming) (EC 6.3.1.5, 6.3.5.1), encoded by CLL_A1089 or MetaCyc_GJ4H_1083_MONOMER.
- H2O + nicotinamide <-> NH4(+) + nicotinate in the intracellular. Nicotinamide amidohydrolase (EC 3.5.1.19), encoded by MetaCyc_GJ4H_409_MONOMER.
- H(+) + nicotinate + 5-phosphoribosyl diphosphate <-> diphosphate(3-) + nicotinate beta-D-ribonucleotide in the intracellular. Nicotinate D-ribonucleotide:diphosphate phosphoribosyltransferase (EC 2.4.2.11), encoded by CLL_A2878 or MetaCyc_GJ4H_1651_MONOMER or MetaCyc_GJ4H_2867_MONOMER.
- H2O + beta-nicotinamide D-ribonucleotide <-> NH4(+) + nicotinate beta-D-ribonucleotide in the intracellular. Nicotinamide-D-ribonucleotide amidohydrolase (EC 3.5.1.42), encoded by MetaCyc_GJ4H_3383_MONOMER.
- NADPH + NAD(+) <-> NADH(2-) + NADP(+) in the intracellular. NADPH:NAD+ oxidoreductase (EC 1.6.1.1, 1.6.1.2), encoded by CLL_A2399.
- H2O + NADP(+) <-> NAD(+) + phosphate in the intracellular. NADP+ 2'-phosphohydrolase (EC 3.1.3.-), encoded by MetaCyc_GJ4H_2584_MONOMER.
- H2O + NAD(+) <-> H(+) + nicotinamide + ADP-D-ribose in the intracellular. NAD nucleosidase, mitochondrial (EC 3.2.2.5, 3.2.2.6, 3.5.1.-), no gene assigned.
- H(+) + nicotinamide + beta-D-ribose <-> beta-nicotinamide D-riboside + H2O in the intracellular. N-ribosylnicotinamide ribohydrolase (EC 3.2.2.1, 3.2.2.3), encoded by CLL_A3021.
- H2O + beta-nicotinamide D-ribonucleotide <-> beta-nicotinamide D-riboside + phosphate in the intracellular. Nicotinamide ribonucleotide phosphohydrolase (EC 3.1.3.5), encoded by CLL_A2994 or MetaCyc_GJ4H_2584_MONOMER or MetaCyc_GJ4H_2983_MONOMER.
- H(+) + nicotinamide + alpha-D-ribose 1-phosphate(2-) <-> beta-nicotinamide D-riboside + phosphate in the intracellular. N-Ribosylnicotinamide:orthophosphate ribosyltransferase (EC 2.4.2.1), encoded by CLL_A1585 or CLL_A1703 or CLL_A2969.
- H2O + beta-nicotinamide D-ribonucleotide <-> H(+) + nicotinamide + D-ribose 5-phosphate in the intracellular. Nicotinamide D-ribonucleotide phosphoribohydrolase (EC 3.2.2.14), no gene assigned.
- H2O + NAD(+) <-> 2 H(+) + AMP + beta-nicotinamide D-ribonucleotide in the intracellular. NAD+ phosphohydrolase (EC 3.6.1.22, 3.6.1.9, 6.5.1.2), encoded by MetaCyc_GJ4H_2847_MONOMER.